biotin-carboxyl carrier protein assembly in Pseudomonas putida KT2440
Subsystem of RA8 (SystemsBioinformatics/pub-data), a genome-scale metabolic model of Pseudomonas putida KT2440. It holds 3 reactions and 4 genes.

1. biotin-[acetyl-CoA-carboxylase] ligase;biotin--[acetyl-CoA carboxylase] synthetase, EC 6.3.4.15
   ATP + 3-methylcrotonoyl-CoA-carboxylase-lysine + biotin => AMP + BCCP-biotin-L-lysine + diphosphate + H+  (system)
   Genes: PP_0437

2. acetyl/propionyl-coa carboxylase alpha chain;acetyl-CoA carboxylase;acetyl CoA carboxytransferase;acetyl-CoA carboxyltransferase;Biotin carboxylase;acetyl-CoA carboxytransferase
   acetyl-CoA + a [BCCP dimer]-N6-carboxybiotinyl-L-lysine => malonyl-CoA + a [BCCP dimer]-N6-biotinyl-L-lysine  (system)
   Genes: PP_1607 or PP_1996

3. biotin carboxylase;Biotin carboxylase, EC 6.3.4.14
   ATP + hydrogencarbonate + a [BCCP dimer]-N6-biotinyl-L-lysine => ADP + H+ + phosphate + a [BCCP dimer]-N6-carboxybiotinyl-L-lysine  (system)
   Genes: PP_0558

Genes: PP_0437, PP_1607, PP_1996, PP_0558